Fatty acid biosynthesis - Bordetella bronchiseptica 253
KEGG pathway bbh00061
Organism: Bordetella bronchiseptica 253 (Prokaryotes > Bacteria > Betaproteobacteria > Bordetella)
The steps and any description are KEGG's general ones. This genome's genes are matched to them by orthology.
Class: Metabolism > Lipid metabolism

## Fatty acid biosynthesis, elongation (module M00083, complete in this genome)
Step 1: Acetyl-[acyl-carrier protein] + Malonyl-[acyl-carrier protein] => Acetoacetyl-[acp]. Acetyl-[acyl-carrier protein] + Malonyl-[acyl-carrier protein] <=> Acetoacetyl-[acp] + CO2 + Acyl-carrier protein (R04355, EC 2.3.1.179). Catalysed by 3-oxoacyl-[acyl-carrier-protein] synthase II: fabF (BN112_4661).
Step 2: Acetoacetyl-[acp] <=> (3R)-3-Hydroxybutanoyl-[acyl-carrier protein]. (3R)-3-Hydroxybutanoyl-[acyl-carrier protein] + NADP+ <=> Acetoacetyl-[acp] + NADPH + H+ (R04533, EC 1.1.1.100). Catalysed by 3-oxoacyl-[acyl-carrier protein] reductase: fabG (BN112_0092), BN112_2257, BN112_2826, fabG (BN112_1449), BN112_3078, BN112_1964, BN112_0283, fabG (BN112_4751), BN112_3459, BN112_4592, fabG (BN112_4659), BN112_4548, BN112_4230, BN112_3642, fabG (BN112_3658), BN112_3737, BN112_4265, BN112_4754, BN112_2305, BN112_1072, BN112_2997.
Step 3: (3R)-3-Hydroxybutanoyl-[acyl-carrier protein] <=> But-2-enoyl-[acyl-carrier protein]. (3R)-3-Hydroxybutanoyl-[acyl-carrier protein] <=> But-2-enoyl-[acyl-carrier protein] + H2O (R04428, EC 4.2.1.59). Catalysed by 3-hydroxyacyl-[acyl-carrier-protein] dehydratase: fabZ (BN112_0432).
Step 4: But-2-enoyl-[acyl-carrier protein] <=> Butyryl-[acp]. Butyryl-[acp] + NAD+ <=> But-2-enoyl-[acyl-carrier protein] + NADH + H+ (R04429, EC 1.3.1.9). Catalysed by enoyl-[acyl-carrier protein] reductase I: fabI (BN112_2076), fabI (BN112_4134). Alternatively: Butyryl-[acp] + NADP+ <=> But-2-enoyl-[acyl-carrier protein] + NADPH + H+ (R04430, EC 1.3.1.10). Catalysed by enoyl-[acyl-carrier protein] reductase I: fabI.
Step 5: Butyryl-[acp] + Malonyl-[acyl-carrier protein] => 3-Oxohexanoyl-[acp]. Butyryl-[acp] + Malonyl-[acyl-carrier protein] <=> 3-Oxohexanoyl-[acp] + CO2 + Acyl-carrier protein (R04952, EC 2.3.1.179). Catalysed by 3-oxoacyl-[acyl-carrier-protein] synthase II: fabF.
Step 6: 3-Oxohexanoyl-[acp] <=> (3R)-3-Hydroxyhexanoyl-[acyl-carrier protein]. (3R)-3-Hydroxyhexanoyl-[acyl-carrier protein] + NADP+ <=> 3-Oxohexanoyl-[acp] + NADPH + H+ (R04953, EC 1.1.1.100). Catalysed by 3-oxoacyl-[acyl-carrier protein] reductase: fabG, BN112_2257, BN112_2826, BN112_3078, BN112_1964, BN112_0283, BN112_3459, BN112_4592, BN112_4548, BN112_4230, BN112_3642, BN112_3737, BN112_4265, BN112_4754, BN112_2305, BN112_1072, BN112_2997.
Step 7: (3R)-3-Hydroxyhexanoyl-[acyl-carrier protein] <=> trans-Hex-2-enoyl-[acp]. (3R)-3-Hydroxyhexanoyl-[acyl-carrier protein] <=> trans-Hex-2-enoyl-[acp] + H2O (R04954, EC 4.2.1.59). Catalysed by 3-hydroxyacyl-[acyl-carrier-protein] dehydratase: fabZ.
Step 8: trans-Hex-2-enoyl-[acp] <=> Hexanoyl-[acp]. Hexanoyl-[acp] + NAD+ <=> trans-Hex-2-enoyl-[acp] + NADH + H+ (R04955, EC 1.3.1.9). Catalysed by enoyl-[acyl-carrier protein] reductase I: fabI. Alternatively: Hexanoyl-[acp] + NADP+ <=> trans-Hex-2-enoyl-[acp] + NADPH + H+ (R04956, EC 1.3.1.10). Catalysed by enoyl-[acyl-carrier protein] reductase I: fabI.
Step 9: Hexanoyl-[acp] + Malonyl-[acyl-carrier protein] => 3-Oxooctanoyl-[acp]. Hexanoyl-[acp] + Malonyl-[acyl-carrier protein] <=> 3-Oxooctanoyl-[acp] + CO2 + Acyl-carrier protein (R04957, EC 2.3.1.179). Catalysed by 3-oxoacyl-[acyl-carrier-protein] synthase II: fabF.
Step 10: 3-Oxooctanoyl-[acp] <=> (3R)-3-Hydroxyoctanoyl-[acyl-carrier protein]. (3R)-3-Hydroxyoctanoyl-[acyl-carrier protein] + NADP+ <=> 3-Oxooctanoyl-[acp] + NADPH + H+ (R04536, EC 1.1.1.100). Catalysed by 3-oxoacyl-[acyl-carrier protein] reductase: fabG, BN112_2257, BN112_2826, BN112_3078, BN112_1964, BN112_0283, BN112_3459, BN112_4592, BN112_4548, BN112_4230, BN112_3642, BN112_3737, BN112_4265, BN112_4754, BN112_2305, BN112_1072, BN112_2997.
Step 11: (3R)-3-Hydroxyoctanoyl-[acyl-carrier protein] <=> trans-Oct-2-enoyl-[acp]. (3R)-3-Hydroxyoctanoyl-[acyl-carrier protein] <=> trans-Oct-2-enoyl-[acp] + H2O (R04537, EC 4.2.1.59). Catalysed by 3-hydroxyacyl-[acyl-carrier-protein] dehydratase: fabZ.
Step 12: trans-Oct-2-enoyl-[acp] <=> Octanoyl-[acp]. Octanoyl-[acp] + NAD+ <=> trans-Oct-2-enoyl-[acp] + NADH + H+ (R04958, EC 1.3.1.9). Catalysed by enoyl-[acyl-carrier protein] reductase I: fabI. Alternatively: Octanoyl-[acp] + NADP+ <=> trans-Oct-2-enoyl-[acp] + NADPH + H+ (R04959, EC 1.3.1.10). Catalysed by enoyl-[acyl-carrier protein] reductase I: fabI.
Step 13: Octanoyl-[acp] + Malonyl-[acyl-carrier protein] => 3-Oxodecanoyl-[acp]. Octanoyl-[acp] + Malonyl-[acyl-carrier protein] <=> 3-Oxodecanoyl-[acp] + CO2 + Acyl-carrier protein (R04960, EC 2.3.1.179). Catalysed by 3-oxoacyl-[acyl-carrier-protein] synthase II: fabF.
Step 14: 3-Oxodecanoyl-[acp] <=> (3R)-3-Hydroxydecanoyl-[acyl-carrier protein]. (3R)-3-Hydroxydecanoyl-[acyl-carrier protein] + NADP+ <=> 3-Oxodecanoyl-[acp] + NADPH (R04534, EC 1.1.1.100). Catalysed by 3-oxoacyl-[acyl-carrier protein] reductase: fabG, BN112_2257, BN112_2826, BN112_3078, BN112_1964, BN112_0283, BN112_3459, BN112_4592, BN112_4548, BN112_4230, BN112_3642, BN112_3737, BN112_4265, BN112_4754, BN112_2305, BN112_1072, BN112_2997.
Step 15: (3R)-3-Hydroxydecanoyl-[acyl-carrier protein] <=> trans-Dec-2-enoyl-[acp]. (3R)-3-Hydroxydecanoyl-[acyl-carrier protein] <=> trans-Dec-2-enoyl-[acp] + H2O (R04535, EC 4.2.1.59). Catalysed by 3-hydroxyacyl-[acyl-carrier-protein] dehydratase: fabZ.
Step 16: trans-Dec-2-enoyl-[acp] <=> Decanoyl-[acp]. Decanoyl-[acp] + NAD+ <=> trans-Dec-2-enoyl-[acp] + NADH + H+ (R04961, EC 1.3.1.9). Catalysed by enoyl-[acyl-carrier protein] reductase I: fabI. Alternatively: Decanoyl-[acp] + NADP+ <=> trans-Dec-2-enoyl-[acp] + NADPH + H+ (R04962, EC 1.3.1.10). Catalysed by enoyl-[acyl-carrier protein] reductase I: fabI.
Step 17: Decanoyl-[acp] + Malonyl-[acyl-carrier protein] => 3-Oxododecanoyl-[acp]. Decanoyl-[acp] + Malonyl-[acyl-carrier protein] <=> 3-Oxododecanoyl-[acp] + CO2 + Acyl-carrier protein (R04963, EC 2.3.1.179). Catalysed by 3-oxoacyl-[acyl-carrier-protein] synthase II: fabF.
Step 18: 3-Oxododecanoyl-[acp] <=> (3R)-3-Hydroxydodecanoyl-[acyl-carrier protein]. (3R)-3-Hydroxydodecanoyl-[acyl-carrier protein] + NADP+ <=> 3-Oxododecanoyl-[acp] + NADPH + H+ (R04964, EC 1.1.1.100). Catalysed by 3-oxoacyl-[acyl-carrier protein] reductase: fabG, BN112_2257, BN112_2826, BN112_3078, BN112_1964, BN112_0283, BN112_3459, BN112_4592, BN112_4548, BN112_4230, BN112_3642, BN112_3737, BN112_4265, BN112_4754, BN112_2305, BN112_1072, BN112_2997.
Step 19: (3R)-3-Hydroxydodecanoyl-[acyl-carrier protein] <=> trans-Dodec-2-enoyl-[acp]. (3R)-3-Hydroxydodecanoyl-[acyl-carrier protein] <=> trans-Dodec-2-enoyl-[acp] + H2O (R04965, EC 4.2.1.59). Catalysed by 3-hydroxyacyl-[acyl-carrier-protein] dehydratase: fabZ.
Step 20: trans-Dodec-2-enoyl-[acp] <=> Dodecanoyl-[acyl-carrier protein]. Dodecanoyl-[acyl-carrier protein] + NAD+ <=> trans-Dodec-2-enoyl-[acp] + NADH + H+ (R04724, EC 1.3.1.9). Catalysed by enoyl-[acyl-carrier protein] reductase I: fabI. Alternatively: Dodecanoyl-[acyl-carrier protein] + NADP+ <=> trans-Dodec-2-enoyl-[acp] + NADPH + H+ (R04725, EC 1.3.1.10). Catalysed by enoyl-[acyl-carrier protein] reductase I: fabI.
Step 21: Dodecanoyl-[acyl-carrier protein] + Malonyl-[acyl-carrier protein] => 3-Oxotetradecanoyl-[acp]. Dodecanoyl-[acyl-carrier protein] + Malonyl-[acyl-carrier protein] <=> 3-Oxotetradecanoyl-[acp] + CO2 + Acyl-carrier protein (R04726, EC 2.3.1.179). Catalysed by 3-oxoacyl-[acyl-carrier-protein] synthase II: fabF.
Step 22: 3-Oxotetradecanoyl-[acp] <=> (3R)-3-Hydroxytetradecanoyl-[acyl-carrier protein]. (3R)-3-Hydroxytetradecanoyl-[acyl-carrier protein] + NADP+ <=> 3-Oxotetradecanoyl-[acp] + NADPH + H+ (R04566, EC 1.1.1.100). Catalysed by 3-oxoacyl-[acyl-carrier protein] reductase: fabG, BN112_2257, BN112_2826, BN112_3078, BN112_1964, BN112_0283, BN112_3459, BN112_4592, BN112_4548, BN112_4230, BN112_3642, BN112_3737, BN112_4265, BN112_4754, BN112_2305, BN112_1072, BN112_2997.
Step 23: (3R)-3-Hydroxytetradecanoyl-[acyl-carrier protein] <=> trans-Tetradec-2-enoyl-[acp]. (3R)-3-Hydroxytetradecanoyl-[acyl-carrier protein] <=> trans-Tetradec-2-enoyl-[acp] + H2O (R04568, EC 4.2.1.59). Catalysed by 3-hydroxyacyl-[acyl-carrier-protein] dehydratase: fabZ.
Step 24: trans-Tetradec-2-enoyl-[acp] <=> Tetradecanoyl-[acp]. Tetradecanoyl-[acp] + NAD+ <=> trans-Tetradec-2-enoyl-[acp] + NADH + H+ (R04966, EC 1.3.1.9). Catalysed by enoyl-[acyl-carrier protein] reductase I: fabI. Alternatively: Tetradecanoyl-[acp] + NADP+ <=> trans-Tetradec-2-enoyl-[acp] + NADPH + H+ (R04967, EC 1.3.1.10). Catalysed by enoyl-[acyl-carrier protein] reductase I: fabI.
Step 25: Tetradecanoyl-[acp] + Malonyl-[acyl-carrier protein] => 3-Oxohexadecanoyl-[acp]. Tetradecanoyl-[acp] + Malonyl-[acyl-carrier protein] <=> 3-Oxohexadecanoyl-[acp] + CO2 + Acyl-carrier protein (R04968, EC 2.3.1.179). Catalysed by 3-oxoacyl-[acyl-carrier-protein] synthase II: fabF.
Step 26: 3-Oxohexadecanoyl-[acp] <=> (3R)-3-Hydroxypalmitoyl-[acyl-carrier protein]. (3R)-3-Hydroxypalmitoyl-[acyl-carrier protein] + NADP+ <=> 3-Oxohexadecanoyl-[acp] + NADPH + H+ (R04543, EC 1.1.1.100). Catalysed by 3-oxoacyl-[acyl-carrier protein] reductase: fabG, BN112_2257, BN112_2826, BN112_3078, BN112_1964, BN112_0283, BN112_3459, BN112_4592, BN112_4548, BN112_4230, BN112_3642, BN112_3737, BN112_4265, BN112_4754, BN112_2305, BN112_1072, BN112_2997.
Step 27: (3R)-3-Hydroxypalmitoyl-[acyl-carrier protein] <=> trans-Hexadec-2-enoyl-[acp]. (3R)-3-Hydroxypalmitoyl-[acyl-carrier protein] <=> trans-Hexadec-2-enoyl-[acp] + H2O (R04544, EC 4.2.1.59). Catalysed by 3-hydroxyacyl-[acyl-carrier-protein] dehydratase: fabZ.
Step 28: trans-Hexadec-2-enoyl-[acp] <=> Hexadecanoyl-[acp]. Hexadecanoyl-[acp] + NAD+ <=> trans-Hexadec-2-enoyl-[acp] + NADH + H+ (R04969, EC 1.3.1.9). Catalysed by enoyl-[acyl-carrier protein] reductase I: fabI. Alternatively: Hexadecanoyl-[acp] + NADP+ <=> trans-Hexadec-2-enoyl-[acp] + NADPH + H+ (R04970, EC 1.3.1.10). Catalysed by enoyl-[acyl-carrier protein] reductase I: fabI.

## Fatty acid biosynthesis, initiation (module M00082, complete in this genome)
Step 1: Acetyl-CoA <=> Malonyl-CoA. ATP + Acetyl-CoA + HCO3- <=> ADP + Orthophosphate + Malonyl-CoA (R00742, EC 6.4.1.2). Catalysed by acetyl-CoA carboxylase, biotin carboxylase subunit: accC (BN112_1884), accC (BN112_0505), accC (BN112_3687), fabG (BN112_4033); acetyl-CoA carboxylase carboxyl transferase subunit alpha: accA (BN112_1778); acetyl-CoA carboxylase carboxyl transferase subunit beta: accD (BN112_4643); acetyl-CoA carboxylase biotin carboxyl carrier protein: BN112_1890, accB (BN112_3688), BN112_3689, fabE (BN112_4032), madF (BN112_0504), BN112_1882.
Step 2: Malonyl-CoA => Malonyl-[acyl-carrier protein]. Malonyl-CoA + Acyl-carrier protein <=> CoA + Malonyl-[acyl-carrier protein] (R01626, EC 2.3.1.39). Catalysed by [acyl-carrier-protein] S-malonyltransferase: fabD (BN112_4658).
Step 3: From the substrate of step 1: Acetyl-CoA => Acetyl-[acyl-carrier protein]. Reaction R01624. No gene is listed for this step.
Step 4: Acetyl-[acyl-carrier protein] + Malonyl-[acyl-carrier protein] => Acetoacetyl-[acp]. Reaction R04355 (fabF), as in step 1 of module M00083.
- Alternative to steps 3-4: Acetyl-CoA + Malonyl-[acyl-carrier protein] => Acetoacetyl-[acp]. Acetyl-CoA + Malonyl-[acyl-carrier protein] <=> Acetoacetyl-[acp] + CoA + CO2 (R10707, EC 2.3.1.180). Catalysed by 3-oxoacyl-[acyl-carrier-protein] synthase III: BN112_3305, fabH (BN112_4657).

## Further reactions
- Hexadecanoic acid => Palmitoyl-CoA. ATP + Hexadecanoic acid + CoA <=> AMP + Palmitoyl-CoA + Diphosphate (R01280, EC 6.2.1.3). Catalysed by long-chain-fatty-acid---CoA ligase: BN112_0118, fadD (BN112_1726), BN112_3184, fadD2 (BN112_4240), BN112_2286, BN112_3071, BN112_2778.
- Acyl-[acyl-carrier protein] + Malonyl-[acyl-carrier protein] => 3-Oxoacyl-[acyl-carrier protein]. Acyl-[acyl-carrier protein] + Malonyl-[acyl-carrier protein] <=> 3-Oxoacyl-[acyl-carrier protein] + CO2 + Acyl-carrier protein (R02768, EC 2.3.1.179). Catalysed by 3-oxoacyl-[acyl-carrier-protein] synthase II: fabF.
- 3-Oxoacyl-[acyl-carrier protein] <=> (3R)-3-Hydroxyacyl-[acyl-carrier protein]. (3R)-3-Hydroxyacyl-[acyl-carrier protein] + NADP+ <=> 3-Oxoacyl-[acyl-carrier protein] + NADPH + H+ (R02767, EC 1.1.1.100). Catalysed by 3-oxoacyl-[acyl-carrier protein] reductase: fabG, BN112_2257, BN112_2826, BN112_3078, BN112_1964, BN112_0283, BN112_3459, BN112_4592, BN112_4548, BN112_4230, BN112_3642, BN112_3737, BN112_4265, BN112_4754, BN112_2305, BN112_1072, BN112_2997.
- (3R)-3-Hydroxyacyl-[acyl-carrier protein] <=> trans-2,3-Dehydroacyl-[acyl-carrier protein]. (3R)-3-Hydroxyacyl-[acyl-carrier protein] <=> trans-2,3-Dehydroacyl-[acyl-carrier protein] + H2O (R10208, EC 4.2.1.59). Catalysed by 3-hydroxyacyl-[acyl-carrier-protein] dehydratase: fabZ.
- trans-2,3-Dehydroacyl-[acyl-carrier protein] <=> Acyl-[acyl-carrier protein]. Acyl-[acyl-carrier protein] + NAD+ <=> trans-2,3-Dehydroacyl-[acyl-carrier protein] + NADH + H+ (R01403, EC 1.3.1.9). Catalysed by enoyl-[acyl-carrier protein] reductase I: fabI.
- trans-2,3-Dehydroacyl-[acyl-carrier protein] <=> Acyl-[acyl-carrier protein]. Acyl-[acyl-carrier protein] + NADP+ <=> trans-2,3-Dehydroacyl-[acyl-carrier protein] + NADPH + H+ (R01404, EC 1.3.1.10). Catalysed by enoyl-[acyl-carrier protein] reductase I: fabI.
- Hexadecanoyl-[acp] + Malonyl-[acyl-carrier protein] => 3-Oxostearoyl-[acp]. Hexadecanoyl-[acp] + Malonyl-[acyl-carrier protein] <=> 3-Oxostearoyl-[acp] + Acyl-carrier protein + CO2 (R07762, EC 2.3.1.179). Catalysed by 3-oxoacyl-[acyl-carrier-protein] synthase II: fabF.
- 3-Oxostearoyl-[acp] <=> (3R)-3-Hydroxyoctadecanoyl-[acyl-carrier protein]. 3-Oxostearoyl-[acp] + NADPH + H+ <=> (3R)-3-Hydroxyoctadecanoyl-[acyl-carrier protein] + NADP+ (R07763, EC 1.1.1.100). Catalysed by 3-oxoacyl-[acyl-carrier protein] reductase: fabG, BN112_2257, BN112_2826, BN112_3078, BN112_1964, BN112_0283, BN112_3459, BN112_4592, BN112_4548, BN112_4230, BN112_3642, BN112_3737, BN112_4265, BN112_4754, BN112_2305, BN112_1072, BN112_2997.
- (3R)-3-Hydroxyoctadecanoyl-[acyl-carrier protein] <=> (2E)-Octadecenoyl-[acp]. (3R)-3-Hydroxyoctadecanoyl-[acyl-carrier protein] <=> (2E)-Octadecenoyl-[acp] + H2O (R07764, EC 2.3.1.-, 4.2.1.-). Catalysed by 3-hydroxyacyl-[acyl-carrier-protein] dehydratase: fabZ.
- (2E)-Octadecenoyl-[acp] <=> Octadecanoyl-[acyl-carrier protein]. (2E)-Octadecenoyl-[acp] + NADH + H+ <=> Octadecanoyl-[acyl-carrier protein] + NAD+ (R07765, EC 1.3.1.9). Catalysed by enoyl-[acyl-carrier protein] reductase I: fabI.
- Long-chain fatty acid => Long-chain acyl-CoA. ATP + Long-chain fatty acid + CoA <=> AMP + Diphosphate + Long-chain acyl-CoA (R00390, EC 6.2.1.3). Catalysed by long-chain-fatty-acid---CoA ligase: BN112_0118, fadD, BN112_3184, fadD2, BN112_2286, BN112_3071, BN112_2778.

## Other genes on the map
- acpP (BN112_4660): acyl carrier protein [K02078]

## Modules complete in this genome
- beta-Oxidation, acyl-CoA synthesis (M00086)
- Fatty acid biosynthesis, initiation (M00082)
- Fatty acid biosynthesis, elongation (M00083)
